One subsystem of Path2Models BMID000000140982, a genome-scale metabolic model of Mycoplasma mycoides subsp. mycoides SC (strain PG1): 1 reaction and 1 gene.
The model assigns no subsystems; reactions are grouped by the KEGG pathway of their KEGG reaction, so a group may be only a fragment of its pathway. Arrows are two-way because the pipeline did not curate directions.

1. sedoheptulose-7-phosphate:D-glyceraldehyde-3-phosphate glycolaldehydetransferase, EC 2.2.1.-, 2.2.1.1
   sedoheptulose 7-phosphate(2-) + 1-deoxy-1-imino-D-erythrose 4-phosphate ⇌ 3-amino-3-deoxy-D-fructose 6-phosphate + D-ribose 5-phosphate  (intracellular)
   Genes: MSC_0372

Subsystem: Biosynthesis of ansamycins